Glycine, serine and threonine metabolism in Prevotella scopos JCM 17725
Subsystem of 1236518.6 (emmamglass/ProbioticsAndWomensHealth), a genome-scale metabolic model of Prevotella scopos JCM 17725. It holds 19 reactions and 22 genes.
The model file names no subsystems; reactions are grouped by the subsystem or pathway that their identifiers have in BiGG, VMH, KEGG or MetaCyc, so a group may be only a fragment of its pathway.
Identifiers like pmz:HMPREF0659_A7303 are KEGG genes, often of other species, which seem to stand in for this genome's matching genes.

reaction | equation | compartment | EC | gene rule | PMID
D-Glycerate Dehydrogenase | NAD + Glycerate ⇌ Hydroxypyruvate + NADH + H+ | cytosol | 1.1.1.26, 1.1.1.29, 1.1.1.81 | pmz:HMPREF0659_A7303 | -
L-Threonine:NAD+ oxidoreductase | L-Threonine + NAD ⇌ L-2-Amino-acetoacetate + NADH + H+ | cytosol | 1.1.1.103 | spib:G8759_17270 | -
Acetyl-Coa:Glycine C-Acetyltransferase | Acetyl-CoA + Glycine ⇌ CoA + L-2-Amino-acetoacetate | cytosol | 2.3.1.29 | pmz:HMPREF0659_A6224 | -
Aspartate Kinase | ATP + L-Aspartate ⇌ ADP + 4-Phospho-L-aspartate | cytosol | 2.7.2.4 | pmz:HMPREF0659_A6515 or pmz:HMPREF0659_A6944 | -
Aspartate-Semialdehyde Dehydrogenase | 4-Phospho-L-aspartate + NADPH + H+ ⇌ L-Aspartate4-semialdehyde + NADP + Phosphate | cytosol | 1.2.1.11 | pmz:HMPREF0659_A6165 or kci:CKCE_0405 | -
Homoserine Dehydrogenase | NAD + L-Homoserine ⇌ NADH + H+ + L-Aspartate4-semialdehyde | cytosol | 1.1.1.3 | pmz:HMPREF0659_A6944 | -
Homoserine Dehydrogenase | NADP + L-Homoserine ⇌ NADPH + H+ + L-Aspartate4-semialdehyde | cytosol | 1.1.1.3 | pmz:HMPREF0659_A6944 | -
5,10-Methylenetetrahydrofolate:glycine hydroxymethyltransferase | L-Serine + Tetrahydrofolate ⇌ H2O + Glycine + 5-10-Methylenetetrahydrofolate | cytosol | 2.1.2.1 | pmz:HMPREF0659_A5624 | -
Glycine-Cleavage Complex (Lipoylprotein), Mitochondrial | Glycine + H+ + Lipoylprotein ⇌ CO2 + S-Aminomethyldihydrolipoylprotein | cytosol | 1.4.4.2 | pmz:HMPREF0659_A6710 or pmz:HMPREF0659_A6709 | -
S-Aminomethyldihydrolipoylprotein:(6S)-Tetrahydrofolate Aminomethyltransferase (Ammonia-Forming) | Tetrahydrofolate + S-Aminomethyldihydrolipoylprotein ⇌ 5-10-Methylenetetrahydrofolate + Dihydrolipolprotein + NH3 | cytosol | 2.1.2.10 | pmz:HMPREF0659_A6712 | -
dihydrolipoylprotein:NAD+ oxidoreductase | NAD + Dihydrolipolprotein ⇌ Lipoylprotein + NADH + H+ | cytosol | 1.8.1.4 | pmz:HMPREF0659_A6708 | -
Tryptophan Synthase | L-Serine + Indoleglycerol phosphate ⇌ H2O + L-Tryptophan + Glyceraldehyde3-phosphate | cytosol | 4.2.1.20 | pmz:HMPREF0659_A6903 | -
Creatine amidinohydrolase | Creatine + H2O → Urea + Sarcosine | cytosol | 3.5.3.3 | cfn:CFAL_02435 | -
L-Serine Ammonia-Lyase | L-Serine → NH3 + Pyruvate | cytosol | 4.2.1.13, 4.3.1.17, 4.3.1.19 | pmz:HMPREF0659_A5807 | -
Cdp-Diacylglycerol:L-Serine 3-Phosphatidyltransferase | L-Serine + CDP-diacylglycerol ⇌ ps_BS + CMP + H+ | cytosol | 2.7.8.8 | ard:AXF14_02955 or pje:CRM71_02400 | -
Phosphoglycerate Dehydrogenase | NAD + 3-Phosphoglycerate ⇌ 3-Phosphonooxypyruvate + NADH + H+ | cytosol | 1.1.1.95 | pmz:HMPREF0659_A6812 | -
3Php Transaminase | phosphoserine + 2-Oxoglutarate ⇌ L-Glutamate + 3-Phosphonooxypyruvate | cytosol | 2.6.1.52 | pmz:HMPREF0659_A6813 | -
R09800 | Ectoine + H2O ⇌ (2S)-2-acetamido-4-aminobutanoate | cytosol | 3.5.4.44 | pci:PCH70_18590 or htq:FRZ44_08400 | -
N2-acetyl-L-2,4-diaminobutanoate amidohydrolase | (2S)-2-acetamido-4-aminobutanoate + H2O ⇌ Acetate + L-2,4-Diaminobutyrate | cytosol | 3.5.1.-, 3.5.1.125 | daa:AKL17_0185 | -

Genes: daa:AKL17_0185, pmz:HMPREF0659_A7303, pmz:HMPREF0659_A6712, spib:G8759_17270, pmz:HMPREF0659_A6165, kci:CKCE_0405, pmz:HMPREF0659_A6515, pmz:HMPREF0659_A6944, pmz:HMPREF0659_A5624, pmz:HMPREF0659_A6224, pmz:HMPREF0659_A6903, cfn:CFAL_02435, pmz:HMPREF0659_A5807, pmz:HMPREF0659_A6708, ard:AXF14_02955, pje:CRM71_02400, pmz:HMPREF0659_A6812, pmz:HMPREF0659_A6710, pmz:HMPREF0659_A6709, pci:PCH70_18590, htq:FRZ44_08400, pmz:HMPREF0659_A6813